One subsystem of E. coli iJR904 (bioasp/meneco-pp), a genome-scale metabolic model of an organism or community that the file does not name: 142 reactions.
The model file names no subsystems; reactions are grouped by the subsystem or pathway that their identifiers have in BiGG, VMH, KEGG or MetaCyc, so a group may be only a fragment of its pathway.

reaction | equation | compartment | EC | gene rule | PMID
1-tetradecanoyl-sn-glycerol 3-phosphate O-acyltransferase (n-C14:0) | 1-tetradecanoyl-sn-glycerol 3-phosphate + Myristoyl-ACP (n-C14:0ACP) => 1,2-ditetradecanoyl-sn-glycerol 3-phosphate + ACP | cytosol | 2.3.1.51 | - | -
Phosphatidate phosphatase (n-C14:0) | H2O + 1,2-ditetradecanoyl-sn-glycerol 3-phosphate => 1,2-Diacyl-sn-glycerol (ditetradecanoyl, n-C14:0) + Phosphate | cytosol | - | - | -
Diacylglycerol kinase (n-C14:0) | 1,2-Diacyl-sn-glycerol (ditetradecanoyl, n-C14:0) + ATP C10H12N5O13P3 => 1,2-ditetradecanoyl-sn-glycerol 3-phosphate + ADP C10H12N5O10P2 + H+ | cytosol | - | - | -
1-hexadecanoyl-sn-glycerol 3-phosphate O-acyltransferase (n-C16:0) | 1-hexadecanoyl-sn-glycerol 3-phosphate + Palmitoyl-ACP (n-C16:0ACP) => ACP + 1,2-dihexadecanoyl-sn-glycerol 3-phosphate | cytosol | 2.3.1.51 | - | -
1-octadecanoyl-sn-glycerol 3-phosphate O-acyltransferase (n-C18:0) | 1-octadecanoyl-sn-glycerol 3-phosphate + Octadecanoyl-ACP (n-C18:0ACP) => ACP + 1,2-dioctadecanoyl-sn-glycerol 3-phosphate | cytosol | 2.3.1.51 | - | -
Phosphatidate phosphatase (n-C18:0) | H2O + 1,2-dioctadecanoyl-sn-glycerol 3-phosphate => Phosphate + 1,2-Diacyl-sn-glycerol (dioctadecanoyl, n-C18:0) | cytosol | - | - | -
Diacylglycerol kinase (n-C18:0) | 1,2-Diacyl-sn-glycerol (dioctadecanoyl, n-C18:0) + ATP C10H12N5O13P3 => ADP C10H12N5O10P2 + H+ + 1,2-dioctadecanoyl-sn-glycerol 3-phosphate | cytosol | - | - | -
Apolipoprotein N-acyltransferase (phosphatidylethanolamine, periplasm) | Applipoprotein + Phosphatidylethanolamine (dihexadecanoyl, n-C16:0) => 2-Acyl-sn-glycero-3-phosphoethanolamine (n-C16:0) + Lipoprotein | periplasm | - | - | -
CDP-Diacylglycerol pyrophostatase (n-C12:0) | CDP-1,2-didodecanoylglycerol + H2O => 2 H+ + 1,2-didodecanoyl-sn-glycerol 3-phosphate + CMP C9H12N3O8P | cytosol | 3.6.1.26 | - | -
Phosphatidate phosphatase (n-C12:0) | H2O + 1,2-didodecanoyl-sn-glycerol 3-phosphate => 1,2-Diacyl-sn-glycerol (didodecanoyl, n-C12:0) + Phosphate | cytosol | - | - | -
CDP-Diacylglycerol pyrophostatase (n-C14:0) | CDP-1,2-ditetradecanoylglycerol + H2O => 1,2-ditetradecanoyl-sn-glycerol 3-phosphate + 2 H+ + CMP C9H12N3O8P | cytosol | 3.6.1.26 | - | -
CDP-Diacylglycerol pyrophostatase (n-C18:1) | CDP-1,2-dioctadec-11-enoylglycerol + H2O => 1,2-dioctadec-11-enoyl-sn-glycerol 3-phosphate + 2 H+ + CMP C9H12N3O8P | cytosol | 3.6.1.26 | - | -
Phosphatidate phosphatase (n-C18:1) | H2O + 1,2-dioctadec-11-enoyl-sn-glycerol 3-phosphate => 1,2-Diacyl-sn-glycerol (dioctadec-11-enoyl, n-C18:1) + Phosphate | cytosol | - | - | -
Diacylglycerol kinase (n-C18:1) | 1,2-Diacyl-sn-glycerol (dioctadec-11-enoyl, n-C18:1) + ATP C10H12N5O13P3 => 1,2-dioctadec-11-enoyl-sn-glycerol 3-phosphate + ADP C10H12N5O10P2 + H+ | cytosol | - | - | -
Cyclopropane fatty acid synthase (Phosphatidylethanolamine, n-C16:0) | 2 S-Adenosyl-L-methionine + Phosphatidylethanolamine (dihexadec-9enoyl, n-C16:1) => 2 H+ + Cyclopropane phosphatidylethanolamine (dihexadec-9,10-cyclo-anoyl, n-C16:0 cyclo) + 2 S-Adenosyl-L-homocysteine | cytosol | 2.1.1.79 | - | -
Cardiolipin hydrolase (periplasm, n-C16:0) | Cardiolipin (tetrahexadecanoyl, n-C16:0) + H2O => Phosphatidylglycerol (dihexadecanoyl, n-C16:0) + 1,2-dihexadecanoyl-sn-glycerol 3-phosphate + H+ | periplasm | - | - | -
Phospholipase A1 (phosphatidate, n-C16:0) (periplasm) | H2O + 1,2-dihexadecanoyl-sn-glycerol 3-phosphate => 2-hexadecanoyl-sn-glycerol 3-phosphate + Hexadecanoate (n-C16:0) | periplasm | 3.1.1.32 | - | -
Apolipoprotein N-acyltransferase (phosphatidylglycerol, periplasm) | Applipoprotein + Phosphatidylglycerol (dihexadecanoyl, n-C16:0) => Lipoprotein + 2-Acyl-sn-glycero-3-phosphoglycerol (n-C16:0) | periplasm | - | - | -
Phospholipase A1 (phosphatidylglycerol, n-C16:0) (periplasm) | H2O + Phosphatidylglycerol (dihexadecanoyl, n-C16:0) => Hexadecanoate (n-C16:0) + 2-Acyl-sn-glycero-3-phosphoglycerol (n-C16:0) + H+ | periplasm | - | - | -
Phospholipase A2 (phosphatidylglycerol, n-C16:0) (periplasm) | H2O + Phosphatidylglycerol (dihexadecanoyl, n-C16:0) => Hexadecanoate (n-C16:0) + 1-Acyl-sn-glycero-3-phosphoglycerol (n-C16:0) + H+ | periplasm | - | - | -
Lysophospholipase L1 (2-acylglycerophosphoglycerol, n-C16:0) (periplasm) | 1-Acyl-sn-glycero-3-phosphoglycerol (n-C16:0) + H2O => Hexadecanoate (n-C16:0) + H+ + Glycerophosphoglycerol | periplasm | - | - | -
Glycerophosphodiester phosphodiesterase (Glycerophosphoglycerol) | Glycerophosphoglycerol + H2O => Glycerol 3-phosphate + Glycerol + H+ | periplasm | 3.1.4.46 | - | -
Cardiolipin synthase (periplasmic, n-C12:0) | 2 Phosphatidylglycerol (didodecanoyl, n-C12:0) <=> Glycerol + Cardiolipin (tetradodecanoyl, n-C12:0) | periplasm | - | - | -
Cardiolipin hydrolase (periplasm, n-C12:0) | Cardiolipin (tetradodecanoyl, n-C12:0) + H2O => Phosphatidylglycerol (didodecanoyl, n-C12:0) + 1,2-didodecanoyl-sn-glycerol 3-phosphate + H+ | periplasm | - | - | -
Phosphatidate phosphatase (periplasmic, n-C12:0) | H2O + 1,2-didodecanoyl-sn-glycerol 3-phosphate => 1,2-Diacyl-sn-glycerol (didodecanoyl, n-C12:0) + Phosphate | periplasm | - | - | -
Phospholipase A2 (phosphatidate, n-C12:0) (periplasm) | H2O + 1,2-didodecanoyl-sn-glycerol 3-phosphate => Dodecanoate (n-C12:0) + 1-dodecanoyl-sn-glycerol 3-phosphate + H+ | periplasm | 3.1.1.4 | - | -
Lysophospholipase L1 (2-acylglycerophosphotidate, n-C12:0) (periplasm) | 1-dodecanoyl-sn-glycerol 3-phosphate + H2O => Glycerol 3-phosphate + Dodecanoate (n-C12:0) + H+ | periplasm | 3.1.1.5 | - | -
Phospholipase A2 (phosphatidylglycerol, n-C12:0) (periplasm) | H2O + Phosphatidylglycerol (didodecanoyl, n-C12:0) => 1-Acyl-sn-glycero-3-phosphoglycerol (n-C12:0) + Dodecanoate (n-C12:0) + H+ | periplasm | - | - | -
Lysophospholipase L1 (2-acylglycerophosphoglycerol, n-C12:0) (periplasm) | 1-Acyl-sn-glycero-3-phosphoglycerol (n-C12:0) + H2O => Dodecanoate (n-C12:0) + H+ + Glycerophosphoglycerol | periplasm | - | - | -
Cardiolipin synthase (periplasmic, n-C14:0) | 2 Phosphatidylglycerol (ditetradecanoyl, n-C14:0) <=> Glycerol + Cardiolipin (tetratetradecanoyl, n-C14:0) | periplasm | - | - | -
Cardiolipin hydrolase (periplasm, n-C14:0) | Cardiolipin (tetratetradecanoyl, n-C14:0) + H2O => Phosphatidylglycerol (ditetradecanoyl, n-C14:0) + 1,2-ditetradecanoyl-sn-glycerol 3-phosphate + H+ | periplasm | - | - | -
Cardiolipin synthase (periplasmic, n-C14:1) | 2 Phosphatidylglycerol (ditetradec-7-enoyl, n-C14:1) <=> Cardiolipin (tetratetradec-7-enoyl, n-C14:1) + Glycerol | periplasm | - | - | -
Cardiolipin hydrolase (periplasm, n-C14:1) | Cardiolipin (tetratetradec-7-enoyl, n-C14:1) + H2O => Phosphatidylglycerol (ditetradec-7-enoyl, n-C14:1) + 1,2-ditetradec-7-enoyl-sn-glycerol 3-phosphate + H+ | periplasm | - | - | -
Phospholipase A1 (phosphatidate, n-C14:1) (periplasm) | H2O + 1,2-ditetradec-7-enoyl-sn-glycerol 3-phosphate => 2-tetradec-7-enoyl-sn-glycerol 3-phosphate + Tetradecenoate (n-C14:1) | periplasm | 3.1.1.32 | - | -
Phospholipase A2 (phosphatidate, n-C14:1) (periplasm) | H2O + 1,2-ditetradec-7-enoyl-sn-glycerol 3-phosphate => Tetradecenoate (n-C14:1) + 1-tetradec-7-enoyl-sn-glycerol 3-phosphate + H+ | periplasm | 3.1.1.4 | - | -
Phospholipase A2 (phosphatidylglycerol, n-C14:1) (periplasm) | H2O + Phosphatidylglycerol (ditetradec-7-enoyl, n-C14:1) => 1-Acyl-sn-glycero-3-phosphoglycerol (n-C14:1) + Tetradecenoate (n-C14:1) + H+ | periplasm | - | - | -
Lysophospholipase L1 (2-acylglycerophosphoglycerol, n-C14:1) (periplasm) | 1-Acyl-sn-glycero-3-phosphoglycerol (n-C14:1) + H2O => Tetradecenoate (n-C14:1) + H+ + Glycerophosphoglycerol | periplasm | - | - | -
Cardiolipin synthase (periplasmic, n-C16:1) | 2 Phosphatidylglycerol (dihexadec-9-enoyl, n-C16:1) <=> Cardiolipin (tetrahexadec-9-enoyl, n-C16:1) + Glycerol | periplasm | - | - | -
Cardiolipin synthase (periplasmic, n-C18:0) | 2 Phosphatidylglycerol (dioctadecanoyl, n-C18:0) <=> Glycerol + Cardiolipin (tetraoctadecanoyl, n-C18:0) | periplasm | - | - | -
Cardiolipin hydrolase (periplasm, n-C18:0) | Cardiolipin (tetraoctadecanoyl, n-C18:0) + H2O => Phosphatidylglycerol (dioctadecanoyl, n-C18:0) + 1,2-dioctadecanoyl-sn-glycerol 3-phosphate + H+ | periplasm | - | - | -
Phospholipase A1 (phosphatidate, n-C18:0) (periplasm) | H2O + 1,2-dioctadecanoyl-sn-glycerol 3-phosphate => 2-octadecanoyl-sn-glycerol 3-phosphate + Octadecanoate (n-C18:0) | periplasm | 3.1.1.32 | - | -
Phospholipase A1 (phosphatidylglycerol, n-C18:0) (periplasm) | H2O + Phosphatidylglycerol (dioctadecanoyl, n-C18:0) => 2-Acyl-sn-glycero-3-phosphoglycerol (n-C18:0) + Octadecanoate (n-C18:0) + H+ | periplasm | - | - | -
Cardiolipin synthase (periplasmic, n-C18:1) | 2 Phosphatidylglycerol (dioctadec-11-enoyl, n-C18:1) <=> Glycerol + Cardiolipin (tetraoctadec-11-enoyl, n-C18:1) | periplasm | - | - | -
Cardiolipin hydrolase (periplasm, n-C18:1) | Cardiolipin (tetraoctadec-11-enoyl, n-C18:1) + H2O => Phosphatidylglycerol (dioctadec-11-enoyl, n-C18:1) + 1,2-dioctadec-11-enoyl-sn-glycerol 3-phosphate + H+ | periplasm | - | - | -
Phosphatidate phosphatase (periplasmic, n-C18:1) | H2O + 1,2-dioctadec-11-enoyl-sn-glycerol 3-phosphate => Phosphate + 1,2-Diacyl-sn-glycerol (dioctadec-11-enoyl, n-C18:1) | periplasm | - | - | -
Phospholipase A2 (phosphatidate, n-C18:1) (periplasm) | H2O + 1,2-dioctadec-11-enoyl-sn-glycerol 3-phosphate => Octadecenoate (n-C18:1) + 1-octadec-11-enoyl-sn-glycerol 3-phosphate + H+ | periplasm | - | - | -
Phospholipase A1 (phosphatidylglycerol, n-C18:1) (periplasm) | H2O + Phosphatidylglycerol (dioctadec-11-enoyl, n-C18:1) => Octadecenoate (n-C18:1) + H+ + 2-Acyl-sn-glycero-3-phosphoglycerol (n-C18:1) | periplasm | - | - | -
Glycerophosphodiester phosphodiesterase (Glycerophosphocholine) | Sn-Glycero-3-phosphocholine + H2O => Glycerol 3-phosphate + Choline C5H14NO + H+ | periplasm | 3.1.4.2, 3.1.4.46 | - | -
Glycerophosphodiester phosphodiesterase (Glycerophosphoserine) | Glycerophosphoserine + H2O => H+ + ser-L + Glycerol 3-phosphate | cytosol | 3.1.4.46 | - | -
Glycerol-3-phosphate acyltransferase (C12:0) | Dodecanoyl-ACP (n-C12:0ACP) + Glycerol 3-phosphate => ACP + 1-dodecanoyl-sn-glycerol 3-phosphate | cytosol | 2.3.1.15 | - | -
1-tetradecanoyl-sn-glycerol 3-phosphate O-acyltransferase (n-C12:0) | 1-dodecanoyl-sn-glycerol 3-phosphate + Dodecanoyl-ACP (n-C12:0ACP) => ACP + 1,2-didodecanoyl-sn-glycerol 3-phosphate | cytosol | 2.3.1.51 | - | -
Glycerol-3-phosphate acyltransferase (C14:1) | Glycerol 3-phosphate + Cis-tetradec-7-enoyl-[acyl-carrier protein] (n-C14:1) => ACP + 1-tetradec-7-enoyl-sn-glycerol 3-phosphate | cytosol | 2.3.1.15 | - | -
1-tetradec-7-enoyl-sn-glycerol 3-phosphate O-acyltransferase (n-C14:1) | 1-tetradec-7-enoyl-sn-glycerol 3-phosphate + Cis-tetradec-7-enoyl-[acyl-carrier protein] (n-C14:1) => 1,2-ditetradec-7-enoyl-sn-glycerol 3-phosphate + ACP | cytosol | 2.3.1.51 | - | -
CDP-diacylglycerol synthetase (n-C14:1) | CTP C9H12N3O14P3 + H+ + 1,2-ditetradec-7-enoyl-sn-glycerol 3-phosphate => CDP-1,2-ditetradec-7-enoylglycerol + Diphosphate | cytosol | 2.7.7.41 | - | -
CDP-Diacylglycerol pyrophostatase (n-C14:1) | CDP-1,2-ditetradec-7-enoylglycerol + H2O => 2 H+ + 1,2-ditetradec-7-enoyl-sn-glycerol 3-phosphate + CMP C9H12N3O8P | cytosol | 3.6.1.26 | - | -
Phosphatidate phosphatase (n-C14:1) | H2O + 1,2-ditetradec-7-enoyl-sn-glycerol 3-phosphate => 1,2-Diacyl-sn-glycerol (ditetradec-7-enoyl, n-C14:1) + Phosphate | cytosol | - | - | -
Phosphatidylglycerol synthase (n-C14:1) | CDP-1,2-ditetradec-7-enoylglycerol + Glycerol 3-phosphate => Phosphatidylglycerophosphate (ditetradec-7-enoyl, n-C14:1) + H+ + CMP C9H12N3O8P | cytosol | - | - | -
Phosphatidylglycerol phosphate phosphatase (n-C14:1) | H2O + Phosphatidylglycerophosphate (ditetradec-7-enoyl, n-C14:1) => Phosphate + Phosphatidylglycerol (ditetradec-7-enoyl, n-C14:1) | cytosol | - | - | -
Lysophospholipase L2 (acyltransferase, 2-acyl-glycerophosphoethanolamine, n-C14:1) | 2-Acyl-sn-glycero-3-phosphoethanolamine (n-C14:1) + Phosphatidylglycerol (ditetradec-7-enoyl, n-C14:1) => Sn-Glycero-3-phosphoethanolamine + Acyl phosphatidylglycerol (n-C14:1) | cytosol | - | - | -
Glycerophosphodiester phosphodiesterase (Glycerophosphoethanolamine) | Sn-Glycero-3-phosphoethanolamine + H2O => H+ + Glycerol 3-phosphate + Ethanolamine | cytosol | 3.1.4.2, 3.1.4.46 | - | -
Glycerol-3-phosphate acyltransferase (C16:1) | Glycerol 3-phosphate + Cis-hexadec-9-enoyl-[acyl-carrier protein] (n-C16:1) => 1-hexadec-9-enoyl-sn-glycerol 3-phosphate + ACP | cytosol | 2.3.1.15 | - | -
1-hexadec-7-enoyl-sn-glycerol 3-phosphate O-acyltransferase (n-C16:1) | 1-hexadec-9-enoyl-sn-glycerol 3-phosphate + Cis-hexadec-9-enoyl-[acyl-carrier protein] (n-C16:1) => ACP + 1,2-dihexadec-9-enoyl-sn-glycerol 3-phosphate | cytosol | 2.3.1.51 | - | -
CDP-diacylglycerol synthetase (n-C16:1) | CTP C9H12N3O14P3 + H+ + 1,2-dihexadec-9-enoyl-sn-glycerol 3-phosphate => CDP-1,2-dihexadec-9-enoylglycerol + Diphosphate | cytosol | 2.7.7.41 | - | -
Phosphatidylserine syntase (n-C16:1) | CDP-1,2-dihexadec-9-enoylglycerol + ser-L => H+ + Phosphatidylserine (dihexadec-9-enoyl, n-C16:1) + CMP C9H12N3O8P | cytosol | 2.7.8.8 | - | -
Phosphatidate phosphatase (n-C16:1) | H2O + 1,2-dihexadec-9-enoyl-sn-glycerol 3-phosphate => 1,2-Diacyl-sn-glycerol (dihexadec-9-enoyl, n-C16:1) + Phosphate | cytosol | - | - | -
Diacylglycerol kinase (n-C16:1) | 1,2-Diacyl-sn-glycerol (dihexadec-9-enoyl, n-C16:1) + ATP C10H12N5O13P3 => ADP C10H12N5O10P2 + H+ + 1,2-dihexadec-9-enoyl-sn-glycerol 3-phosphate | cytosol | - | - | -
Glycerol-3-phosphate acyltransferase (C18:1) | Glycerol 3-phosphate + Cis-octadec-11-enoyl-[acyl-carrier protein] (n-C18:1) => 1-octadec-11-enoyl-sn-glycerol 3-phosphate + ACP | cytosol | 2.3.1.15 | - | -
Phosphatidylglycerol synthase (n-C12:0) | CDP-1,2-didodecanoylglycerol + Glycerol 3-phosphate => H+ + CMP C9H12N3O8P + Phosphatidylglycerophosphate (didodecanoyl, n-C12:0) | cytosol | 2.7.8.5 | - | -
Phosphatidylglycerol synthase (n-C16:0) | CDP-1,2-dihexadecanoylglycerol + Glycerol 3-phosphate => H+ + Phosphatidylglycerophosphate (dihexadecanoyl, n-C16:0) + CMP C9H12N3O8P | cytosol | 2.7.8.5 | - | -
Phosphatidylglycerol synthase (n-C18:1) | CDP-1,2-dioctadec-11-enoylglycerol + Glycerol 3-phosphate => H+ + CMP C9H12N3O8P + Phosphatidylglycerophosphate (dioctadec-11-enoyl, n-C18:1) | cytosol | 2.7.8.5 | - | -
Phosphatidylglycerol phosphate phosphatase (n-C18:1) | H2O + Phosphatidylglycerophosphate (dioctadec-11-enoyl, n-C18:1) => Phosphate + Phosphatidylglycerol (dioctadec-11-enoyl, n-C18:1) | cytosol | 3.1.3.27 | - | -
Cyclopropane fatty acid synthase (Phosphatidylglycerol, n-C18:0) | 2 S-Adenosyl-L-methionine + Phosphatidylglycerol (dioctadec-11-enoyl, n-C18:1) => 2 H+ + Cyclopropane phosphatidylglycerol (dioctadec-11,12-cyclo-anoyl, n-C18:0 cyclo) + 2 S-Adenosyl-L-homocysteine | cytosol | 2.1.1.79 | - | -
Lysophospholipase L2 (acyltransferase, 2-acyl-glycerophosphoglycerol, n-C14:1) | 2-Acyl-sn-glycero-3-phosphoglycerol (n-C14:1) + Phosphatidylglycerol (ditetradec-7-enoyl, n-C14:1) => Glycerophosphoglycerol + Acyl phosphatidylglycerol (n-C14:1) | cytosol | - | - | -
Glycerophosphodiester phosphodiesterase (Glycerophosphoglycerol) | Glycerophosphoglycerol + H2O => H+ + Glycerol 3-phosphate + Glycerol | cytosol | 3.1.4.46 | - | -
Phosphatidylserine syntase (n-C12:0) | CDP-1,2-didodecanoylglycerol + ser-L => H+ + Phosphatidylserine (didodecanoyl, n-C12:0) + CMP C9H12N3O8P | cytosol | 2.7.8.8 | - | -
Phosphatidylserine decarboxylase (n-C12:0) | H+ + Phosphatidylserine (didodecanoyl, n-C12:0) => CO2 + Phosphatidylethanolamine (didodecanoyl, n-C12:0) | cytosol | 4.1.1.65 | - | -
Phosphatidylserine syntase (n-C16:0) | CDP-1,2-dihexadecanoylglycerol + ser-L => Phosphatidylserine (dihexadecanoyl, n-C16:0) + H+ + CMP C9H12N3O8P | cytosol | 2.7.8.8 | - | -
Phosphatidylserine syntase (n-C18:0) | CDP-1,2-dioctadecanoylglycerol + ser-L => H+ + Phosphatidylserine (dioctadecanoyl, n-C18:0) + CMP C9H12N3O8P | cytosol | 2.7.8.8 | - | -
Phosphatidylserine syntase (n-C18:1) | CDP-1,2-dioctadec-11-enoylglycerol + ser-L => H+ + Phosphatidylserine (dioctadec-11-enoyl, n-C18:1) + CMP C9H12N3O8P | cytosol | 2.7.8.8 | - | -
Phosphatidylserine decarboxylase (n-C18:1) | H+ + Phosphatidylserine (dioctadec-11-enoyl, n-C18:1) => CO2 + Phosphatidylethanolamine (dioctadec-11-enoyl, n-C18:1) | cytosol | 4.1.1.65 | - | -
Glycerophosphodiester phosphodiesterase (Glycerophosphoserine) | Glycerophosphoserine + H2O => Glycerol 3-phosphate + ser-L + H+ | periplasm | 3.1.4.46 | - | -
Glycerophosphodiester phosphodiesterase (Glycerophosphoinositol) | Sn-Glycero-3-phospho-1-inositol + H2O => H+ + Myo-Inositol + Glycerol 3-phosphate | cytosol | 3.1.4.44 | - | -
Glycerophosphodiester phosphodiesterase (Glycerophosphoinositol) | Sn-Glycero-3-phospho-1-inositol + H2O => Glycerol 3-phosphate + Myo-Inositol + H+ | periplasm | 3.1.4.44 | - | -
Lysophospholipase L1 (2-acylglycerophosphotidate, n-C14:0) (periplasm) | 1-tetradecanoyl-sn-glycerol 3-phosphate + H2O => Tetradecanoate (n-C14:0) + Glycerol 3-phosphate + H+ | periplasm | 3.1.1.5 | - | -
Lysophospholipase L1 (2-acylglycerophosphotidate, n-C16:0) (periplasm) | 1-hexadecanoyl-sn-glycerol 3-phosphate + H2O => Hexadecanoate (n-C16:0) + Glycerol 3-phosphate + H+ | periplasm | 3.1.1.5 | - | -
Lysophospholipase L1 (2-acylglycerophosphoethanolamine, n-C12:0) (periplasm) | 1-Acyl-sn-glycero-3-phosphoethanolamine (n-C12:0) + H2O => Dodecanoate (n-C12:0) + H+ + Sn-Glycero-3-phosphoethanolamine | periplasm | - | - | -
Lysophospholipase L1 (2-acylglycerophosphoethanolamine, n-C14:0) (periplasm) | 1-Acyl-sn-glycero-3-phosphoethanolamine (n-C14:0) + H2O => Tetradecanoate (n-C14:0) + H+ + Sn-Glycero-3-phosphoethanolamine | periplasm | - | - | -
Lysophospholipase L1 (2-acylglycerophosphoethanolamine, n-C16:0) (periplasm) | 1-Acyl-sn-glycero-3-phosphoethanolamine (n-C16:0) + H2O => Hexadecanoate (n-C16:0) + H+ + Sn-Glycero-3-phosphoethanolamine | periplasm | - | - | -
Lysophospholipase L1 (2-acylglycerophosphoethanolamine, n-C16:1) (periplasm) | 1-Acyl-sn-glycero-3-phosphoethanolamine (n-C16:1) + H2O => Hexadecenoate (n-C16:1) + H+ + Sn-Glycero-3-phosphoethanolamine | periplasm | - | - | -
Lysophospholipase L1 (2-acylglycerophosphoethanolamine, n-C18:0) (periplasm) | 1-Acyl-sn-glycero-3-phosphoethanolamine (n-C18:0) + H2O => Octadecanoate (n-C18:0) + H+ + Sn-Glycero-3-phosphoethanolamine | periplasm | - | - | -
Lysophospholipase L1 (2-acylglycerophosphoglycerol, n-C14:0) (periplasm) | 1-Acyl-sn-glycero-3-phosphoglycerol (n-C14:0) + H2O => Tetradecanoate (n-C14:0) + H+ + Glycerophosphoglycerol | periplasm | - | - | -
Lysophospholipase L1 (2-acylglycerophosphoglycerol, n-C18:1) (periplasm) | 1-Acyl-sn-glycero-3-phosphoglycerol (n-C18:1) + H2O => Octadecenoate (n-C18:1) + H+ + Glycerophosphoglycerol | periplasm | - | - | -
Lysophospholipase L2 (2-acylglycerophosphotidate, n-C12:0) | 2-dodecanoyl-sn-glycerol 3-phosphate + H2O => Dodecanoate (n-C12:0) + 2 H+ + Glycerol 3-phosphate | cytosol | 3.1.1.5 | - | -
2-acyl-glycerophospho-glycerol acyltransferase (n-C12:0) | 2-Acyl-sn-glycero-3-phosphoglycerol (n-C12:0) + ATP C10H12N5O13P3 + Dodecanoate (n-C12:0) => Phosphatidylglycerol (didodecanoyl, n-C12:0) + Diphosphate + AMP C10H12N5O7P | cytosol | - | - | -
Lysophospholipase L2 (acyltransferase, 2-acyl-glycerophosphoglycerol, n-C12:0) | 2-Acyl-sn-glycero-3-phosphoglycerol (n-C12:0) + Phosphatidylglycerol (didodecanoyl, n-C12:0) => Glycerophosphoglycerol + Acyl phosphatidylglycerol (n-C12:0) | cytosol | - | - | -
Lysophospholipase L2 (2-acylglycerophosphotidate, n-C14:0) | 2-tetradecanoyl-sn-glycerol 3-phosphate + H2O => 2 H+ + Tetradecanoate (n-C14:0) + Glycerol 3-phosphate | cytosol | 3.1.1.5 | - | -
Lysophospholipase L2 (2-acylglycerophosphotidate, n-C16:0) | 2-hexadecanoyl-sn-glycerol 3-phosphate + H2O => 2 H+ + Hexadecanoate (n-C16:0) + Glycerol 3-phosphate | cytosol | 3.1.1.5 | - | -
2-acyl-glycerophospho-ethanolamine acyltransferase (n-C16:0) | 2-Acyl-sn-glycero-3-phosphoethanolamine (n-C16:0) + ATP C10H12N5O13P3 + Hexadecanoate (n-C16:0) => Phosphatidylethanolamine (dihexadecanoyl, n-C16:0) + Diphosphate + AMP C10H12N5O7P | cytosol | 2.3.1.40 | - | -
2-acyl-glycerophospho-glycerol acyltransferase (n-C16:0) | 2-Acyl-sn-glycero-3-phosphoglycerol (n-C16:0) + ATP C10H12N5O13P3 + Hexadecanoate (n-C16:0) => Phosphatidylglycerol (dihexadecanoyl, n-C16:0) + Diphosphate + AMP C10H12N5O7P | cytosol | - | - | -
Lysophospholipase L2 (acyltransferase, 2-acyl-glycerophosphoethanolamine, n-C16:0) | 2-Acyl-sn-glycero-3-phosphoethanolamine (n-C16:0) + Phosphatidylglycerol (dihexadecanoyl, n-C16:0) => Sn-Glycero-3-phosphoethanolamine + Acyl phosphatidylglycerol (n-C16:0) | cytosol | - | - | -
Lysophospholipase L2 (2-acylglycerophosphotidate, n-C16:1) | 2-hexadec-9-enoyl-sn-glycerol 3-phosphate + H2O => 2 H+ + Hexadecenoate (n-C16:1) + Glycerol 3-phosphate | cytosol | - | - | -
2-acyl-glycerophospho-glycerol acyltransferase (n-C16:1) | 2-Acyl-sn-glycero-3-phosphoglycerol (n-C16:1) + ATP C10H12N5O13P3 + Hexadecenoate (n-C16:1) => Diphosphate + AMP C10H12N5O7P + Phosphatidylglycerol (dihexadec-9-enoyl, n-C16:1) | cytosol | - | - | -
Cyclopropane fatty acid synthase (Phosphatidylglycerol, n-C16:0) | 2 S-Adenosyl-L-methionine + Phosphatidylglycerol (dihexadec-9-enoyl, n-C16:1) => 2 H+ + Cyclopropane phosphatidylglycerol (dihexadec-9,10-cyclo-anoyl, n-C16:0 cyclo) + 2 S-Adenosyl-L-homocysteine | cytosol | 2.1.1.79 | - | -
Lysophospholipase L2 (acyltransferase, 2-acyl-glycerophosphoglycerol, n-C16:1) | 2-Acyl-sn-glycero-3-phosphoglycerol (n-C16:1) + Phosphatidylglycerol (dihexadec-9-enoyl, n-C16:1) => Acyl phosphatidylglycerol (n-C16:1) + Glycerophosphoglycerol | cytosol | - | - | -
Lysophospholipase L2 (2-acylglycerophosphotidate, n-C18:1) | 2-octadec-11-enoyl-sn-glycerol 3-phosphate + H2O => 2 H+ + Octadecenoate (n-C18:1) + Glycerol 3-phosphate | cytosol | - | - | -
2-acyl-glycerophospho-ethanolamine acyltransferase (n-C18:1) | 2-Acyl-sn-glycero-3-phosphoethanolamine (n-C18:1) + ATP C10H12N5O13P3 + Octadecenoate (n-C18:1) => Phosphatidylethanolamine (dioctadec-11-enoyl, n-C18:1) + Diphosphate + AMP C10H12N5O7P | cytosol | - | - | -
2-acyl-glycerophospho-glycerol acyltransferase (n-C18:1) | 2-Acyl-sn-glycero-3-phosphoglycerol (n-C18:1) + ATP C10H12N5O13P3 + Octadecenoate (n-C18:1) => Diphosphate + Phosphatidylglycerol (dioctadec-11-enoyl, n-C18:1) + AMP C10H12N5O7P | cytosol | - | - | -
Lysophospholipase L2 (2-acylglycerophosphoethanolamine, n-C14:0) | 2-Acyl-sn-glycero-3-phosphoethanolamine (n-C14:0) + H2O => Sn-Glycero-3-phosphoethanolamine + H+ + Tetradecanoate (n-C14:0) | cytosol | - | - | -
Lysophospholipase L2 (2-acylglycerophosphoethanolamine, n-C14:1) | 2-Acyl-sn-glycero-3-phosphoethanolamine (n-C14:1) + H2O => Sn-Glycero-3-phosphoethanolamine + H+ + Tetradecenoate (n-C14:1) | cytosol | - | - | -
2-acyl-glycerophospho-ethanolamine acyltransferase (n-C14:1) | 2-Acyl-sn-glycero-3-phosphoethanolamine (n-C14:1) + ATP C10H12N5O13P3 + Tetradecenoate (n-C14:1) => Diphosphate + AMP C10H12N5O7P + Phosphatidylethanolamine (ditetradec-7-enoyl, n-C14:1) | cytosol | - | - | -
2-acyl-glycerophospho-glycerol acyltransferase (n-C14:1) | 2-Acyl-sn-glycero-3-phosphoglycerol (n-C14:1) + ATP C10H12N5O13P3 + Tetradecenoate (n-C14:1) => Diphosphate + AMP C10H12N5O7P + Phosphatidylglycerol (ditetradec-7-enoyl, n-C14:1) | cytosol | - | - | -
Lysophospholipase L2 (2-acylglycerophosphoethanolamine, n-C16:1) | 2-Acyl-sn-glycero-3-phosphoethanolamine (n-C16:1) + H2O => Sn-Glycero-3-phosphoethanolamine + H+ + Hexadecenoate (n-C16:1) | cytosol | - | - | -
Lysophospholipase L2 (2-acylglycerophosphoethanolamine, n-C18:0) | 2-Acyl-sn-glycero-3-phosphoethanolamine (n-C18:0) + H2O => Sn-Glycero-3-phosphoethanolamine + H+ + Octadecanoate (n-C18:0) | cytosol | 3.1.1.5 | - | -
Lysophospholipase L2 (2-acylglycerophosphoglycerol, n-C12:0) | 2-Acyl-sn-glycero-3-phosphoglycerol (n-C12:0) + H2O => Dodecanoate (n-C12:0) + H+ + Glycerophosphoglycerol | cytosol | - | - | -
Lysophospholipase L2 (2-acylglycerophosphoglycerol, n-C14:0) | 2-Acyl-sn-glycero-3-phosphoglycerol (n-C14:0) + H2O => H+ + Glycerophosphoglycerol + Tetradecanoate (n-C14:0) | cytosol | - | - | -
Lysophospholipase L2 (2-acylglycerophosphoglycerol, n-C16:0) | 2-Acyl-sn-glycero-3-phosphoglycerol (n-C16:0) + H2O => H+ + Glycerophosphoglycerol + Hexadecanoate (n-C16:0) | cytosol | - | - | -
Lysophospholipase L2 (2-acylglycerophosphoglycerol, n-C16:1) | 2-Acyl-sn-glycero-3-phosphoglycerol (n-C16:1) + H2O => H+ + Hexadecenoate (n-C16:1) + Glycerophosphoglycerol | cytosol | - | - | -
Lysophospholipase L2 (2-acylglycerophosphoglycerol, n-C18:0) | 2-Acyl-sn-glycero-3-phosphoglycerol (n-C18:0) + H2O => H+ + Octadecanoate (n-C18:0) + Glycerophosphoglycerol | cytosol | - | - | -
Phosphatidylglycerol phosphate phosphatase (periplasm, n-C14:0) | H2O + Phosphatidylglycerophosphate (didodecanoyl, n-C12:0) => Phosphatidylglycerol (didodecanoyl, n-C12:0) + Phosphate | periplasm | 3.1.3.27 | - | -
Phosphatidylglycerol phosphate phosphatase (n-C14:0) | H2O + Phosphatidylglycerophosphate (ditetradecanoyl, n-C14:0) => Phosphate + Phosphatidylglycerol (ditetradecanoyl, n-C14:0) | cytosol | - | - | -
Lysophospholipase L2 (acyltransferase, 2-acyl-glycerophosphoglycerol, n-C14:0) | 2-Acyl-sn-glycero-3-phosphoglycerol (n-C14:0) + Phosphatidylglycerol (ditetradecanoyl, n-C14:0) => Glycerophosphoglycerol + Acyl phosphatidylglycerol (n-C14:0) | cytosol | - | - | -
Phosphatidylglycerol phosphate phosphatase (periplasm, n-C14:1) | H2O + Phosphatidylglycerophosphate (ditetradec-7-enoyl, n-C14:1) => Phosphatidylglycerol (ditetradec-7-enoyl, n-C14:1) + Phosphate | periplasm | - | - | -
Phosphatidylglycerol phosphate phosphatase (n-C16:1) | H2O + Phosphatidylglycerophosphate (dihexadec-9-enoyl, n-C16:1) => Phosphate + Phosphatidylglycerol (dihexadec-9-enoyl, n-C16:1) | cytosol | 3.1.3.27 | - | -
Phosphatidylglycerol phosphate phosphatase (n-C18:0) | H2O + Phosphatidylglycerophosphate (dioctadecanoyl, n-C18:0) => Phosphatidylglycerol (dioctadecanoyl, n-C18:0) + Phosphate | cytosol | 3.1.3.27 | - | -
Lysophospholipase L2 (acyltransferase, 2-acyl-glycerophosphoethanolamine, n-C18:0) | 2-Acyl-sn-glycero-3-phosphoethanolamine (n-C18:0) + Phosphatidylglycerol (dioctadecanoyl, n-C18:0) => Sn-Glycero-3-phosphoethanolamine + Acyl phosphatidylglycerol (n-C18:0) | cytosol | - | - | -
Lysophospholipase L2 (acyltransferase, 2-acyl-glycerophosphoglycerol, n-C18:0) | 2-Acyl-sn-glycero-3-phosphoglycerol (n-C18:0) + Phosphatidylglycerol (dioctadecanoyl, n-C18:0) => Glycerophosphoglycerol + Acyl phosphatidylglycerol (n-C18:0) | cytosol | - | - | -
Phosphatidylglycerol phosphate phosphatase (periplasm, n-C18:1) | H2O + Phosphatidylglycerophosphate (dioctadec-11-enoyl, n-C18:1) => Phosphatidylglycerol (dioctadec-11-enoyl, n-C18:1) + Phosphate | periplasm | 3.1.3.27 | - | -
Phospholipase A1 (phosphatidate, n-C16:1) (periplasm) | H2O + 1,2-dihexadec-9-enoyl-sn-glycerol 3-phosphate => Hexadecenoate (n-C16:1) + 2-hexadec-9-enoyl-sn-glycerol 3-phosphate | periplasm | - | - | -
Phospholipase A1 (phosphatidylethanolamine, n-C12:0) (periplasm) | H2O + Phosphatidylethanolamine (didodecanoyl, n-C12:0) => Dodecanoate (n-C12:0) + 2-Acyl-sn-glycero-3-phosphoethanolamine (n-C12:0) + H+ | periplasm | - | - | -
Phospholipase A1 (phosphatidylethanolamine, n-C14:0) (periplasm) | H2O + Phosphatidylethanolamine (ditetradecanoyl, n-C14:0) => Tetradecanoate (n-C14:0) + 2-Acyl-sn-glycero-3-phosphoethanolamine (n-C14:0) + H+ | periplasm | - | - | -
Phospholipase A1 (phosphatidylethanolamine, n-C16:0) (periplasm) | H2O + Phosphatidylethanolamine (dihexadecanoyl, n-C16:0) => 2-Acyl-sn-glycero-3-phosphoethanolamine (n-C16:0) + Hexadecanoate (n-C16:0) + H+ | periplasm | 3.1.1.32 | - | -
Phospholipase A1 (phosphatidylethanolamine, n-C16:1) (periplasm) | H2O + Phosphatidylethanolamine (dihexadec-9enoyl, n-C16:1) => 2-Acyl-sn-glycero-3-phosphoethanolamine (n-C16:1) + Hexadecenoate (n-C16:1) + H+ | periplasm | - | - | -
Phospholipase A1 (phosphatidylethanolamine, n-C18:0) (periplasm) | H2O + Phosphatidylethanolamine (dioctadecanoyl, n-C18:0) => 2-Acyl-sn-glycero-3-phosphoethanolamine (n-C18:0) + Octadecanoate (n-C18:0) + H+ | periplasm | 3.1.1.32 | - | -
Phospholipase A2 (phosphatidate, n-C16:1) (periplasm) | H2O + 1,2-dihexadec-9-enoyl-sn-glycerol 3-phosphate => 1-hexadec-9-enoyl-sn-glycerol 3-phosphate + Hexadecenoate (n-C16:1) + H+ | periplasm | - | - | -
Lysophospholipase L1 (2-acylglycerophosphotidate, n-C16:1) (periplasm) | 1-hexadec-9-enoyl-sn-glycerol 3-phosphate + H2O => Glycerol 3-phosphate + Hexadecenoate (n-C16:1) + H+ | periplasm | - | - | -
Phospholipase A2 (phosphatidylethanolamine, n-C14:1) (periplasm) | H2O + Phosphatidylethanolamine (ditetradec-7-enoyl, n-C14:1) => 1-Acyl-sn-glycero-3-phosphoethanolamine (n-C14:1) + Tetradecenoate (n-C14:1) + H+ | periplasm | - | - | -
Lysophospholipase L1 (2-acylglycerophosphoethanolamine, n-C14:1) (periplasm) | 1-Acyl-sn-glycero-3-phosphoethanolamine (n-C14:1) + H2O => Tetradecenoate (n-C14:1) + H+ + Sn-Glycero-3-phosphoethanolamine | periplasm | - | - | -
Phospholipase A2 (phosphatidylethanolamine, n-C18:1) (periplasm) | H2O + Phosphatidylethanolamine (dioctadec-11-enoyl, n-C18:1) => Octadecenoate (n-C18:1) + 1-Acyl-sn-glycero-3-phosphoethanolamine (n-C18:1) + H+ | periplasm | - | - | -
Lysophospholipase L1 (2-acylglycerophosphoethanolamine, n-C18:1) (periplasm) | 1-Acyl-sn-glycero-3-phosphoethanolamine (n-C18:1) + H2O => Octadecenoate (n-C18:1) + H+ + Sn-Glycero-3-phosphoethanolamine | periplasm | - | - | -
Phospholipase A2 (phosphatidylglycerol, n-C16:1) (periplasm) | H2O + Phosphatidylglycerol (dihexadec-9-enoyl, n-C16:1) => 1-Acyl-sn-glycero-3-phosphoglycerol (n-C16:1) + Hexadecenoate (n-C16:1) + H+ | periplasm | - | - | -
Lysophospholipase L1 (2-acylglycerophosphoglycerol, n-C16:1) (periplasm) | 1-Acyl-sn-glycero-3-phosphoglycerol (n-C16:1) + H2O => Hexadecenoate (n-C16:1) + H+ + Glycerophosphoglycerol | periplasm | - | - | -
Phosphatidylserine decarboxylase (n-C14:1) | H+ + Phosphatidylserine (ditetradec-7-enoyl, n-C14:1) => CO2 + Phosphatidylethanolamine (ditetradec-7-enoyl, n-C14:1) | cytosol | - | - | -

Subsystem: Glycerophospholipid metabolism